One subsystem of paer (cdanielmachado/carveme), a genome-scale metabolic model of Pseudomonas aeruginosa PAO1: 5 reactions and 3 genes.
The model file names no subsystems; reactions are grouped by the subsystem or pathway that their identifiers have in BiGG, VMH, KEGG or MetaCyc, so a group may be only a fragment of its pathway.

1. Benzoate CoA ligase, EC 6.2.1.25
   ATP + CoA + 4 H+ + Benzoate -> AMP + Diphosphate + Benzoyl-CoA  (cytosol)
   Genes: pqsA

2. Benzoylsuccinyl-CoA thiolase
   CoA + 4 H+ + O-Succinylbenzoyl-CoA <-> Succinyl-CoA + Benzoyl-CoA  (cytosol)

3. 4-hydroxybenzoate--coenzyme A ligase, EC 6.2.1.27
   4-Hydroxybenzoate + ATP + CoA -> AMP + Diphosphate + 4 hydroxybenoyl CoA  (cytosol)
   Genes: pqsA

4. 4-hydroxybenzoylCoA reducatse
   6 H+ + 4 hydroxybenoyl CoA + Ferredoxin (reduced form 4:2) -> H2O + Benzoyl-CoA + Ferredoxin (oxidized form 4:2)  (cytosol)
   Genes: PA1931

5. P-cresol transport vis diffusion (extra-organism to periplasm)
   P-Cresol [periplasm] <-> P-Cresol [extracellular space]
   Genes: PA2421

Genes: PA1931, pqsA, PA2421

Subsystem: Aromatic Compound degradation